One subsystem of 1697787.0 (lanl/friendlyNets), a genome-scale metabolic model of Clostridia bacterium UC5.1-1D10: 5 reactions and 6 genes.
The model file names no subsystems; reactions are grouped by the subsystem or pathway that their identifiers have in BiGG, VMH, KEGG or MetaCyc, so a group may be only a fragment of its pathway.

reaction | equation | compartment | EC | gene rule | PMID
adenylyltransferase and sulfurtransferase MOCS3 | Carboxyadenylated-MPT-synthases + PPi => MPT-Synthases + ATP | cytosol | 2.7.7.80 | MCX7923540.1 | -
rxn45425_c0 | A(H2) + S-Adenosyl-L-methionine + GTP <=> 5'-Deoxyadenosine + an oxidized electron carrier + (8S)-3',8-cyclo-7,8-dihydroguanosine 5'-triphosphate + L-Methionine + H+ | cytosol | 4.1.99.22 | MCX7923719.1 | -
rxn45996_c0 | H2O + (8S)-3',8-cyclo-7,8-dihydroguanosine 5'-triphosphate <=> 8-amino-2,12,12-trihydroxy-4,4a,5a,6,9,10,11,11a,12,12a-decahydro-[1,3,2]dioxaphosphinino[4',5':5,6]pyrano[3,2-g]pteridine 2-oxide + PPi | cytosol | 4.6.1.17 | MCX7923718.1 | -
ATP:molybdopterin adenylyltransferase | Molybdopterin + ATP <=> PPi + 5'-O-{[({[(5aR,8R,9aR)-2-amino-4-oxo-6-sulfanyl-7-sulfido-3,5,5a,8,9a,10-hexahydro-4H-pyrano[3,2-g]pteridin-8-yl]methoxy}phosphinato)oxy]phosphinato}adenosine | cytosol | 2.7.7.75 | MCX7923726.1 | -
adenylyl-molybdopterin:molybdate molybdate transferase (AMP-forming) | Molybdate + 5'-O-{[({[(5aR,8R,9aR)-2-amino-4-oxo-6-sulfanyl-7-sulfido-3,5,5a,8,9a,10-hexahydro-4H-pyrano[3,2-g]pteridin-8-yl]methoxy}phosphinato)oxy]phosphinato}adenosine + H+ => Mo-molybdopterin + H2O + AMP | cytosol | 2.10.1.1 | MCX7923720.1 or MCX7923722.1 | -

Genes: MCX7923540.1, MCX7923719.1, MCX7923718.1, MCX7923720.1, MCX7923722.1, MCX7923726.1

Subsystem: molybdenum cofactor biosynthesis